Inositol phosphate metabolism in Acinetobacter haemolyticus NIPH 261
Subsystem of AGORA2 Acinetobacter haemolyticus NIPH 261, a genome-scale metabolic model of Acinetobacter haemolyticus NIPH 261, version 2.01. It holds 3 reactions and 1 gene.

reaction | equation | compartment | EC | gene rule | PMID
Myo-Inositol 1-Phosphatase | Water + 1D-myo-inositol 1-phosphate(2-) -> myo-inositol + hydrogenphosphate | cytosol | 3.1.3.25 | g.31235.CDS.783 | -
Myo-Inositol 3-Phosphatase | Water + 1D-myo-inositol 3-phosphate(2-) -> myo-inositol + hydrogenphosphate | cytosol | 3.1.3.25 | g.31235.CDS.783 | -
Myo-Inositol 4-Phosphatase | Water + 1D-myo-inositol 4-phosphate(2-) -> myo-inositol + hydrogenphosphate | cytosol | 3.1.3.25 | g.31235.CDS.783 | -